Fructose and mannose metabolism in Xanthomonas fragariae
Subsystem of KBase model GCF_001705565.1, a genome-scale metabolic model of Xanthomonas fragariae. It holds 5 reactions and 6 genes.
The model file names no subsystems; reactions are grouped by the subsystem or pathway that their identifiers have in BiGG, VMH, KEGG or MetaCyc, so a group may be only a fragment of its pathway.

- ATP + D-fructose-1-phosphate <-> ADP + H+ + D-fructose-1,6-bisphosphate in the cytosol. ATP:D-fructose-1-phosphate 6-phosphotransferase (EC 2.7.1.56), encoded by BER92_RS12555.
- ATP + D-Mannose <-> ADP + H+ + D-mannose-6-phosphate in the cytosol. ATP:D-mannose 6-phosphotransferase (EC 2.7.1.1, 2.7.1.7), encoded by BER92_RS08170.
- D-mannose-6-phosphate <-> D-Mannose1-phosphate in the cytosol. D-Mannose 6-phosphate 1,6-phosphomutase (EC 5.4.2.8), encoded by BER92_RS15585 and BER92_RS18405.
- GDP + D-Mannose1-phosphate <-> Phosphate + GDP-mannose in the cytosol. GDP:D-mannose-1-phosphate guanylyltransferase (EC 2.7.7.22), encoded by BER92_RS15590.
- GDP-mannose -> H2O + GDP-4-dehydro-D-rhamnose in the cytosol. GDP-mannose 4,6-hydro-lyase (GDP-4-dehydro-6-deoxy-D-mannose-forming) (EC 4.2.1.47), encoded by BER92_RS15655.